# Biosynthesis of nucleotide sugars - Thalassolituus oleivorans R6-15
KEGG pathway tor01250
Organism: Thalassolituus oleivorans R6-15 (Prokaryotes > Bacteria > other Gammaproteobacteria > Thalassolituus)
Projected from a reference pathway through KEGG orthologs, so not all of it need apply to this organism.
Class: Pathway map

UDP-MurNAc biosynthesis, Fru-6P => UDP-MurNAc (module M00995, complete in this genome)
Step 1: D-Fructose 6-phosphate => D-Glucosamine 6-phosphate. L-Glutamine + D-Fructose 6-phosphate <=> L-Glutamate + D-Glucosamine 6-phosphate (R00768, EC 2.6.1.16). Catalysed by glutamine---fructose-6-phosphate transaminase (isomerizing): R615_00345.
Step 2: D-Glucosamine 6-phosphate => alpha-D-Glucosamine 1-phosphate. alpha-D-Glucosamine 1-phosphate <=> D-Glucosamine 6-phosphate (R02060, EC 5.4.2.10). Catalysed by phosphoglucosamine mutase: glmM (R615_04020).
Step 3: alpha-D-Glucosamine 1-phosphate => N-Acetyl-alpha-D-glucosamine 1-phosphate. Acetyl-CoA + alpha-D-Glucosamine 1-phosphate <=> CoA + N-Acetyl-alpha-D-glucosamine 1-phosphate (R05332, EC 2.3.1.157). Catalysed by bifunctional UDP-N-acetylglucosamine pyrophosphorylase / glucosamine-1-phosphate N-acetyltransferase: glmU (R615_15775).
Step 4: N-Acetyl-alpha-D-glucosamine 1-phosphate => UDP-N-acetyl-alpha-D-glucosamine. UTP + N-Acetyl-alpha-D-glucosamine 1-phosphate <=> Diphosphate + UDP-N-acetyl-alpha-D-glucosamine (R00416, EC 2.7.7.23). Catalysed by bifunctional UDP-N-acetylglucosamine pyrophosphorylase / glucosamine-1-phosphate N-acetyltransferase: glmU.
Step 5: UDP-N-acetyl-alpha-D-glucosamine => UDP-N-acetyl-3-(1-carboxyvinyl)-D-glucosamine. Phosphoenolpyruvate + UDP-N-acetyl-alpha-D-glucosamine <=> UDP-N-acetyl-3-(1-carboxyvinyl)-D-glucosamine + Orthophosphate (R00660, EC 2.5.1.7). Catalysed by UDP-N-acetylglucosamine 1-carboxyvinyltransferase: R615_02175.
Step 6: UDP-N-acetyl-3-(1-carboxyvinyl)-D-glucosamine => UDP-N-acetylmuramate. UDP-N-acetylmuramate + NAD+ <=> UDP-N-acetyl-3-(1-carboxyvinyl)-D-glucosamine + NADH + H+ (R03191, EC 1.3.1.98). Catalysed by UDP-N-acetylmuramate dehydrogenase: R615_08255. Alternatively: UDP-N-acetylmuramate + NADP+ <=> UDP-N-acetyl-3-(1-carboxyvinyl)-D-glucosamine + NADPH + H+ (R03192, EC 1.3.1.98). Catalysed by UDP-N-acetylmuramate dehydrogenase: R615_08255.

ADP-LDmanHep biosynthesis, sedoheptulose-7P => ADP-LDmanHep (module M00064, complete in this genome)
Step 1: Sedoheptulose 7-phosphate <=> D-glycero-beta-D-manno-Heptose 7-phosphate (R05645, EC 5.3.1.28). Catalysed by D-sedoheptulose 7-phosphate isomerase: R615_06690, R615_13205.
Step 2: D-glycero-beta-D-manno-Heptose 7-phosphate => D-glycero-beta-D-manno-Heptose 1,7-bisphosphate. ATP + D-glycero-beta-D-manno-Heptose 7-phosphate <=> ADP + D-glycero-beta-D-manno-Heptose 1,7-bisphosphate (R05646, EC 2.7.1.167). Catalysed by D-beta-D-heptose 7-phosphate kinase / D-beta-D-heptose 1-phosphate adenosyltransferase: R615_00165.
Step 3: D-glycero-beta-D-manno-Heptose 1,7-bisphosphate => D-glycero-beta-D-manno-Heptose 1-phosphate. D-glycero-beta-D-manno-Heptose 1,7-bisphosphate + H2O <=> D-glycero-beta-D-manno-Heptose 1-phosphate + Orthophosphate (R05647, EC 3.1.3.82). Catalysed by D-glycero-D-manno-heptose 1,7-bisphosphate phosphatase: R615_00070.
Step 4: D-glycero-beta-D-manno-Heptose 1-phosphate => ADP-D-glycero-beta-D-manno-heptose. ATP + D-glycero-beta-D-manno-Heptose 1-phosphate <=> Diphosphate + ADP-D-glycero-beta-D-manno-heptose (R05644, EC 2.7.7.70). Catalysed by D-beta-D-heptose 7-phosphate kinase / D-beta-D-heptose 1-phosphate adenosyltransferase: R615_00165.
Step 5: ADP-D-glycero-beta-D-manno-heptose <=> ADP-L-glycero-beta-D-manno-heptose (R05176, EC 5.1.3.20). Catalysed by ADP-L-glycero-D-manno-heptose 6-epimerase: R615_00170.

UDP-ManNAc3NAcA biosynthesis, UDP-GlcNAc => UDP-ManNAc3NAcA (module M01035, complete in this genome)
Step 1: UDP-N-acetyl-alpha-D-glucosamine => UDP-N-acetyl-2-amino-2-deoxy-D-glucuronate. UDP-N-acetyl-alpha-D-glucosamine + 2 NAD+ + H2O <=> UDP-N-acetyl-2-amino-2-deoxy-D-glucuronate + 2 NADH + 2 H+ (R00421, EC 1.1.1.136). Catalysed by UDP-N-acetyl-D-glucosamine/UDP-N-acetyl-D-galactosamine dehydrogenase: R615_06285.
Step 2: UDP-N-acetyl-2-amino-2-deoxy-D-glucuronate => UDP-2-acetamido-2-deoxy-alpha-D-ribo-hex-3-uluronate. UDP-N-acetyl-2-amino-2-deoxy-D-glucuronate + NAD+ <=> UDP-2-acetamido-2-deoxy-alpha-D-ribo-hex-3-uluronate + NADH + H+ (R10140, EC 1.1.1.335). Catalysed by UDP-N-acetyl-2-amino-2-deoxyglucuronate dehydrogenase: R615_06290.
Step 3: UDP-2-acetamido-2-deoxy-alpha-D-ribo-hex-3-uluronate => UDP-2-acetamido-3-amino-2,3-dideoxy-alpha-D-glucuronate. UDP-2-acetamido-2-deoxy-alpha-D-ribo-hex-3-uluronate + L-Glutamate <=> UDP-2-acetamido-3-amino-2,3-dideoxy-alpha-D-glucuronate + 2-Oxoglutarate (R10141, EC 2.6.1.98). Catalysed by UDP-2-acetamido-2-deoxy-ribo-hexuluronate aminotransferase: R615_06300.
Step 4: UDP-2-acetamido-3-amino-2,3-dideoxy-alpha-D-glucuronate => UDP-2,3-diacetamido-2,3-dideoxy-alpha-D-glucuronate. Acetyl-CoA + UDP-2-acetamido-3-amino-2,3-dideoxy-alpha-D-glucuronate <=> CoA + UDP-2,3-diacetamido-2,3-dideoxy-alpha-D-glucuronate (R10100, EC 2.3.1.201). Catalysed by UDP-2-acetamido-3-amino-2,3-dideoxy-glucuronate N-acetyltransferase: R615_06295.
Step 5: UDP-2,3-diacetamido-2,3-dideoxy-alpha-D-glucuronate <=> UDP-2,3-diacetamido-2,3-dideoxy-alpha-D-mannuronate (R09600, EC 5.1.3.23). Catalysed by UDP-GlcNAc3NAcA epimerase: R615_06315.

CMP-KDO biosynthesis, ribulose-5P => CMP-KDO (module M00063, complete in this genome)
Step 1: D-Ribulose 5-phosphate => D-Arabinose 5-phosphate. D-Arabinose 5-phosphate <=> D-Ribulose 5-phosphate (R01530, EC 5.3.1.13). Catalysed by arabinose-5-phosphate isomerase: R615_02140.
Step 2: D-Arabinose 5-phosphate => 3-Deoxy-D-manno-octulosonate 8-phosphate. 3-Deoxy-D-manno-octulosonate 8-phosphate + Orthophosphate <=> Phosphoenolpyruvate + D-Arabinose 5-phosphate + H2O (R03254, EC 2.5.1.55). Catalysed by 2-dehydro-3-deoxyphosphooctonate aldolase (KDO 8-P synthase): R615_03270.
Step 3: 3-Deoxy-D-manno-octulosonate 8-phosphate => 3-Deoxy-D-manno-octulosonate. 3-Deoxy-D-manno-octulosonate 8-phosphate + H2O <=> 3-Deoxy-D-manno-octulosonate + Orthophosphate (R03350, EC 3.1.3.45). Catalysed by 3-deoxy-D-manno-octulosonate 8-phosphate phosphatase (KDO 8-P phosphatase): R615_08110.
Step 4: 3-Deoxy-D-manno-octulosonate => CMP-3-deoxy-D-manno-octulosonate. CTP + 3-Deoxy-D-manno-octulosonate <=> Diphosphate + CMP-3-deoxy-D-manno-octulosonate (R03351, EC 2.7.7.38). Catalysed by 3-deoxy-manno-octulosonate cytidylyltransferase (CMP-KDO synthetase): R615_08120.

dTDP-L-Rha biosynthesis, Glc-1P => dTDP-L-Rha (module M00793, complete in this genome)
Step 1: D-Glucose 1-phosphate => dTDP-glucose. dTTP + D-Glucose 1-phosphate <=> Diphosphate + dTDP-glucose (R02328, EC 2.7.7.24). Catalysed by glucose-1-phosphate thymidylyltransferase: R615_04975, R615_06335.
Step 2: dTDP-glucose => dTDP-4-oxo-6-deoxy-D-glucose. dTDP-glucose <=> dTDP-4-oxo-6-deoxy-D-glucose + H2O (R06513, EC 4.2.1.46). Catalysed by dTDP-glucose 4,6-dehydratase: R615_04970, R615_06330.
Step 3: dTDP-4-oxo-6-deoxy-D-glucose <=> dTDP-4-dehydro-beta-L-rhamnose (R06514, EC 5.1.3.13). Catalysed by dTDP-4-dehydrorhamnose 3,5-epimerase: R615_04980.
Step 4: dTDP-4-dehydro-beta-L-rhamnose => dTDP-L-rhamnose. dTDP-L-rhamnose + NADP+ <=> dTDP-4-dehydro-beta-L-rhamnose + NADPH + H+ (R02777, EC 1.1.1.133). Catalysed by dTDP-4-dehydrorhamnose reductase: R615_04985, R615_14030.

GDP-DDmanHep biosynthesis, sedoheptulose-7P => GDP-DDmanHep (module M01028, complete in this genome)
Step 1: Sedoheptulose 7-phosphate <=> D-glycero-alpha-D-manno-Heptose 7-phosphate (R09769, EC 5.3.1.28). Catalysed by D-sedoheptulose 7-phosphate isomerase: R615_06690, R615_13205.
Step 2: D-glycero-alpha-D-manno-Heptose 7-phosphate => D-glycero-alpha-D-manno-Heptose 1,7-bisphosphate. D-glycero-alpha-D-manno-Heptose 7-phosphate + ATP <=> D-glycero-alpha-D-manno-Heptose 1,7-bisphosphate + ADP (R09770, EC 2.7.1.168). Catalysed by D-glycero-alpha-D-manno-heptose-7-phosphate kinase: R615_06625.
Step 3: D-glycero-alpha-D-manno-Heptose 1,7-bisphosphate => D-glycero-alpha-D-manno-Heptose 1-phosphate. D-glycero-alpha-D-manno-Heptose 1,7-bisphosphate + H2O <=> D-glycero-alpha-D-manno-Heptose 1-phosphate + Orthophosphate (R09771, EC 3.1.3.83). Catalysed by D-glycero-D-manno-heptose 1,7-bisphosphate phosphatase: R615_00070.
Step 4: D-glycero-alpha-D-manno-Heptose 1-phosphate => GDP-D-glycero-alpha-D-manno-heptose. D-glycero-alpha-D-manno-Heptose 1-phosphate + GTP <=> GDP-D-glycero-alpha-D-manno-heptose + Diphosphate (R09772, EC 2.7.7.71). Catalysed by D-glycero-alpha-D-manno-heptose 1-phosphate guanylyltransferase: R615_06680.

UDP-MurNAc biosynthesis, anhMurNAc => UDP-MurNAc (module M00996, complete in this genome)
Step 1: 1,6-Anhydro-N-acetyl-beta-muramate => N-Acetylmuramic acid 6-phosphate. ATP + 1,6-Anhydro-N-acetyl-beta-muramate + H2O <=> ADP + N-Acetylmuramic acid 6-phosphate (R12755, EC 2.7.1.170). Catalysed by anhydro-N-acetylmuramic acid kinase: R615_01475.
Step 2: N-Acetylmuramic acid 6-phosphate => N-Acetylmuramate. N-Acetylmuramic acid 6-phosphate + H2O <=> N-Acetylmuramate + Orthophosphate (R11785, EC 3.1.3.105). Catalysed by N-acetyl-D-muramate 6-phosphate phosphatase: R615_06205.
Step 3: N-Acetylmuramate => N-Acetylmuramic acid alpha-1-phosphate. N-Acetylmuramate + ATP <=> N-Acetylmuramic acid alpha-1-phosphate + ADP (R11024, EC 2.7.1.221). Catalysed by N-acetylmuramate 1-kinase: R615_14395.
Step 4: N-Acetylmuramic acid alpha-1-phosphate => UDP-N-acetylmuramate. N-Acetylmuramic acid alpha-1-phosphate + UTP <=> UDP-N-acetylmuramate + Diphosphate (R11025, EC 2.7.7.99). Catalysed by N-acetyl-alpha-D-muramate 1-phosphate uridylyltransferase: R615_14390.

GDP-L-Fuc biosynthesis, GDP-Man => GDP-L-Fuc (module M01016, complete in this genome)
Step 1: GDP-mannose => GDP-4-dehydro-6-deoxy-D-mannose. GDP-mannose <=> GDP-4-dehydro-6-deoxy-D-mannose + H2O (R00888, EC 4.2.1.47). Catalysed by GDPmannose 4,6-dehydratase: R615_04865.
Step 2: GDP-4-dehydro-6-deoxy-D-mannose => GDP-L-fucose. GDP-L-fucose + NADP+ <=> GDP-4-dehydro-6-deoxy-D-mannose + NADPH + H+ (R05692, EC 1.1.1.271). Catalysed by GDP-L-fucose synthase: R615_04870.

UDP-GlcA/GalA biosynthesis, UDP-Glc => UDP-GlcA => UDP-GalA (module M00999, complete in this genome)
Step 1: UDP-glucose => UDP-glucuronate. UDP-glucose + H2O + 2 NAD+ <=> UDP-glucuronate + 2 NADH + 2 H+ (R00286, EC 1.1.1.22). Catalysed by UDPglucose 6-dehydrogenase: R615_04990, R615_08800.
Step 2: UDP-glucuronate <=> UDP-D-galacturonate (R01385, EC 5.1.3.6). Catalysed by UDP-glucuronate 4-epimerase: R615_08115.

GDP-D-Rha4N biosynthesis, Fru-6P => GDP-D-Rha4N (module M01006, partly present)
Step 1: D-Fructose 6-phosphate <=> D-Mannose 6-phosphate. Reaction R00772. No gene is listed for this step.
Step 2: D-Mannose 6-phosphate <=> D-Mannose 1-phosphate (R01818, EC 5.4.2.8). Catalysed by phosphomannomutase: R615_04945; phosphomannomutase / phosphoglucomutase: R615_00930.
Step 3: D-Mannose 1-phosphate => GDP-mannose. GTP + D-Mannose 1-phosphate <=> Diphosphate + GDP-mannose (R00885, EC 2.7.7.13). Catalysed by mannose-1-phosphate guanylyltransferase: cpsB (R615_04940).
Step 4: GDP-mannose => GDP-4-dehydro-6-deoxy-D-mannose. Reaction R00888 (R615_04865), as in step 1 of module M01016.
Step 5: GDP-4-dehydro-6-deoxy-D-mannose => GDP-4-amino-4,6-dideoxy-alpha-D-mannose. Reaction R10460. No gene is listed for this step.

UDP-Glc biosynthesis, Glc => UDP-Glc (module M00549, partly present)
Step 1: alpha-D-Glucose => alpha-D-Glucose 6-phosphate. Reaction R01786 or R02189. No gene is listed for this step.
Step 2: alpha-D-Glucose 6-phosphate => D-Glucose 1-phosphate. D-Glucose 1-phosphate <=> alpha-D-Glucose 6-phosphate (R00959, EC 5.4.2.2). Catalysed by phosphoglucomutase: R615_08860; phosphomannomutase / phosphoglucomutase: R615_00930.
Step 3: D-Glucose 1-phosphate => UDP-glucose. UTP + D-Glucose 1-phosphate <=> Diphosphate + UDP-glucose (R00289, EC 2.7.7.9). Catalysed by UTP--glucose-1-phosphate uridylyltransferase: R615_07075.

Further reactions
  UDP-N-acetyl-D-galactosamine => UDP-N-acetyl-D-galactosaminuronic acid. UDP-N-acetyl-D-galactosamine + 2 NAD+ + H2O <=> UDP-N-acetyl-D-galactosaminuronic acid + 2 NADH + 2 H+ (R06894, EC 1.1.1.-). Catalysed by UDP-N-acetyl-D-glucosamine/UDP-N-acetyl-D-galactosamine dehydrogenase: R615_06285.
  UDP-glucose <=> UDP-alpha-D-galactose (R00291, EC 5.1.3.2). Catalysed by UDP-glucose 4-epimerase: R615_06380.
  alpha-D-Glucose 6-phosphate <=> D-Fructose 6-phosphate (R13199, EC 5.3.1.9). Catalysed by glucose-6-phosphate isomerase: R615_02595.
  N-Acetyl-D-glucosamine => N-Acetyl-alpha-D-glucosamine 1-phosphate. N-Acetyl-D-glucosamine + ATP <=> N-Acetyl-alpha-D-glucosamine 1-phosphate + ADP (R08968, EC 2.7.1.162, 2.7.1.-). Catalysed by N-acetylmuramate 1-kinase: R615_14395.
  D-Fructose => D-Fructose 6-phosphate. ATP + D-Fructose <=> ADP + D-Fructose 6-phosphate (R00760, EC 2.7.1.4). Catalysed by fructokinase: R615_13920.

Modules complete in this genome
  CMP-KDO biosynthesis, ribulose-5P => CMP-KDO (M00063)
  ADP-LDmanHep biosynthesis, sedoheptulose-7P => ADP-LDmanHep (M00064)
  dTDP-L-Rha biosynthesis, Glc-1P => dTDP-L-Rha (M00793)
  UDP-GlcNAc biosynthesis, prokaryotes, Fru-6P => UDP-GlcNAc (M00909)
  UDP-MurNAc biosynthesis, Fru-6P => UDP-MurNAc (M00995)
  GDP-L-Fuc biosynthesis, GDP-Man => GDP-L-Fuc (M01016)
  GDP-DDmanHep biosynthesis, sedoheptulose-7P => GDP-DDmanHep (M01028)
  UDP-GlcA/GalA biosynthesis, UDP-Glc => UDP-GlcA => UDP-GalA (M00999)
  UDP-ManNAc3NAcA biosynthesis, UDP-GlcNAc => UDP-ManNAc3NAcA (M01035)
  UDP-MurNAc biosynthesis, anhMurNAc => UDP-MurNAc (M00996)
